Reactions with no subsystem in Bacteroides sp. CAG:1076 (metagenomic species pangenome msp_0390) (part 3 of 3)
Subsystem of Gut microbiome atlas model msp_0390, a genome-scale metabolic model of Bacteroides sp. CAG:1076 (metagenomic species pangenome msp_0390). It holds 485 reactions.

- NADH + NH3 + 2-Oxo acid → H2O + NAD + alpha-Amino acid in the cytosol. rxn05778 (EC 1.4.1.1, 1.4.1.2, 1.4.1.3, 1.4.1.4, 1.4.1.5, 1.4.1.7, 1.4.1.8, 1.4.1.9, 1.4.1.10, 1.4.1.12, 1.4.1.15, 1.4.1.19, 1.4.1.20), no gene assigned.
- NADPH + NH3 + 2-Oxo acid → H2O + NADP + alpha-Amino acid in the cytosol. rxn05779 (EC 1.4.1.1, 1.4.1.2, 1.4.1.3, 1.4.1.4, 1.4.1.5, 1.4.1.7, 1.4.1.8, 1.4.1.9, 1.4.1.10, 1.4.1.12, 1.4.1.15, 1.4.1.19, 1.4.1.20), no gene assigned.
- NADH + H+ + trans-2,3-Dehydroacyl-[acyl-carrier protein] → NAD + Acyl-[acyl-carrier protein] in the cytosol. acyl-[acyl-carrier-protein]:NAD+ oxidoreductase (EC 1.3.1.9), no gene assigned.
- NADPH + H+ + trans-2,3-Dehydroacyl-[acyl-carrier protein] → NADP + Acyl-[acyl-carrier protein] in the cytosol. Acyl-[acyl-carrier protein]:NADP+ oxidoreductase (A-specific) (EC 1.3.1.10, 1.3.1.39), no gene assigned.
- NADH + H+ + Q → NAD + QH2 in the cytosol. NADH:ubiquinone oxidoreductase (EC 1.6.5.3), no gene assigned.
- H2O + Protein tyrosine phosphate → Phosphate + H+ + Protein tyrosine in the cytosol. Protein-tyrosine-phosphate phosphohydrolase (EC 3.1.3.48), no gene assigned.
- UDP-galactose + beta-D-Galactosyl-1,4-N-acetyl-D-glucosaminyl-R ⇌ UDP + alpha-D-Galactosyl-1,3-beta-D-galactosyl-1,4-N-acetyl-D- glucosaminyl-R in the cytosol. UDPgalactose:beta-D-galactosyl-1,4-N-acetyl-D-glucosaminide (EC 2.4.1.87), no gene assigned.
- S-Adenosyl-L-methionine + DNA adenine → S-Adenosyl-homocysteine + H+ + DNA 6-methylaminopurine in the cytosol. rxn06285 (EC 2.1.1.72), no gene assigned.
- tRNA uridine → tRNA pseudouridine in the cytosol. tRNA-uridine uracilmutase (EC 5.4.99.12), no gene assigned.
- H2O + alpha-L-Fucoside → Alcohol + L-Fucose in the cytosol. alpha-L-fucoside fucohydrolase (EC 3.2.1.51), no gene assigned.
- (R)-3-Hydroxyacyl-CoA ⇌ H2O + cis-2,3-Dehydroacyl-CoA in the cytosol. (3R)-3-Hydroxyacyl-CoA hydro-lyase (EC 4.2.1.17), no gene assigned.
- H2O + GM3 → Neu5Ac + LacCer in the cytosol. rxn06394 (EC 3.2.1.18), no gene assigned.
- 3 NADP + 9 H+ + Selenite → 3 H2O + 3 NADPH + Selenide in the cytosol. Hydrogen selenide:NADP+ oxidoreductase (EC 1.8.1.2), no gene assigned.
- UDP-glucose + Glycogenin ⇌ UDP + alpha-D-Glucosylglycogenin in the cytosol. UDP-alpha-D-glucose:glycogenin alpha-D-glucosyltransferase (EC 2.4.1.186), no gene assigned.
- Base Q + tRNA guanine → H+ + Guanine + tRNA queuine in the cytosol. tRNA-guanine:queuine tRNA-ribosyltransferase (EC 2.4.2.29), no gene assigned.
- H2O + Monoamide of a dicarboxylic acid → NH3 + Dicarboxylate in the cytosol. Monoamide of a dicarboxylic acid amidohydrolase (EC 3.5.1.3), no gene assigned.
- H2O + Monocarboxylic acid amide → NH3 + Carboxylic acid in the cytosol. Monocarboxylic acid amide amidohydrolase (EC 3.5.1.4), no gene assigned.
- NAD + Protein dithiol → NADH + H+ + Protein disulfide in the cytosol. NADH:protein-disulfide oxidoreductase (EC 1.8.1.8), no gene assigned.
- NADP + Protein dithiol ⇌ NADPH + H+ + Protein disulfide in the cytosol. NADPH:protein-disulfide oxidoreductase (EC 1.8.1.8), no gene assigned.
- UDP-glucose + (Glycerophosphate)n ⇌ UDP + alpha-D-Glucosylpoly(glycerol phosphate) in the cytosol. UDPglucose:poly(glycerol-phosphate) alpha-D-glucosyltransferase (EC 2.4.1.52), no gene assigned.
- H2O + S-(2-Hydroxyacyl)glutathione → GSH + 2-Hydroxy carboxylate in the cytosol. S-(2-Hydroxyacyl)glutathione hydrolase (EC 3.1.2.6), no gene assigned.
- 2 GSH + 2 H+ + Arsenate ⇌ H2O + Oxidized glutathione + Arsenite in the cytosol. arsenate reductase (EC 1.20.4.1), no gene assigned.
- H2O + N-Substituted aminoacyl-tRNA → H+ + tRNA + N-Substituted amino acid in the cytosol. Aminoacyl-tRNA aminoacylhydrolase (EC 3.1.1.29), no gene assigned.
- H2O + DGDG → Galactose + MGDG in the cytosol. Digalactosyl-diacylglycerol galactohydrolase (EC 3.2.1.22), no gene assigned.
- H2O + GD1a → Neu5Ac + GM1 in the cytosol. rxn06760 (EC 3.2.1.18), no gene assigned.
- H2O + GM1 → Galactose + GM2 in the cytosol. D-Galactosyl-N-acetyl-D-galactosaminyl-(N-acetylneuraminyl)-D- (EC 3.2.1.23), no gene assigned.
- H2O + GM2 → Neu5Ac + GA2 in the cytosol. rxn06752 (EC 3.2.1.18), no gene assigned.
- H2O + Cyanoglycoside → D-Glucose + Cyanohydrin in the cytosol. Cyanoglycoside glucohydrolase (EC 3.2.1.21), no gene assigned.
- cis-3-Chloro-2-propene-1-ol → 2 H+ + cis-3-Chloroallyl aldehyde in the cytosol. rxn06889 (EC 1.1.1.1), no gene assigned.
- H2O + Formyl-L-methionyl peptide ⇌ Formate + H+ + Methionyl peptide in the cytosol. Formyl-L-methionyl peptide amidohydrolase (EC 3.5.1.88), no gene assigned.
- 2 H+ + O2- + Reduced rubredoxin ⇌ H2O2 + Oxidized rubredoxin in the cytosol. rubredoxin:superoxide oxidoreductase (EC 1.15.1.2), no gene assigned.
- H2O + Amide → NH3 + Carboxylic acid in the cytosol. rxn07056 (EC 3.5.1.1, 3.5.1.2, 3.5.1.3, 3.5.1.4, 3.5.1.5, 3.5.1.6, 3.5.1.12, 3.5.1.19, 3.5.1.20, 3.5.1.29, 3.5.1.30, 3.5.1.35, 3.5.1.38, 3.5.1.42, 3.5.1.43, 3.5.1.44), no gene assigned.
- NH3 + Amide → H2O + H+ + Amidines in the cytosol. rxn07059 (EC 3.5.3.5, 3.5.3.6, 3.5.3.9, 3.5.3.12, 3.5.3.13), no gene assigned.
- NADH + H+ + Chinone → NAD + Quinol in the cytosol. NADH:quinone oxidoreductase (EC 1.6.5.2), no gene assigned.
- H2O + Phytate → Phosphate + H+ + myo-Inositol 1,2,3,4,6-pentakisphosphate in the cytosol. myo-inositol-hexakisphosphate 5-phosphohydrolase (EC 3.1.3.62, 3.1.3.72), no gene assigned.
- H2O + Phytate → Phosphate + H+ + myo-Inositol pentakisphosphate in the cytosol. myo-inositol-hexakisphosphate 5-phosphohydrolase (EC 3.1.3.62), no gene assigned.
- 2 GTP ⇌ 2 PPi + cdiGMP in the cytosol. rxn07846 (EC 4.6.1.-), no gene assigned.
- NADPH + H+ + Acetoacetyl-ACP → NADP + (R)-3-Hydroxyacyl-[acyl-carrier protein] in the cytosol. 3-oxoacyl-[acyl-carrier-protein] reductase (n-C4:0) (EC 1.1.1.100), no gene assigned.
- H+ + Malonyl-acyl-carrierprotein- + cis-dec-3-enoyl-[acyl-carrier protein] → CO2 + ACP + 3-oxo-cis-dodec-5-enoyl-[acyl-carrier protein] in the cytosol. 3-oxoacyl-[acyl-carrier-protein] synthase (n-C12:1) (EC 2.3.1.41), no gene assigned.
- NADPH + H+ + 3-oxo-cis-dodec-5-enoyl-[acyl-carrier protein] → NADP + (R)-3-hydroxy-cis-dodec-5-enoyl-[acyl-carrier protein] in the cytosol. 3-oxoacyl-[acyl-carrier-protein] reductase (n-C12:1) (EC 1.1.1.100), no gene assigned.
- H+ + Malonyl-acyl-carrierprotein- + Palmitoyl-ACP → CO2 + ACP + 3-Oxooctadecanoyl-[acyl-carrier protein] in the cytosol. 3-oxoacyl-[acyl-carrier-protein] synthase (n-C18:0) (EC 2.3.1.41), no gene assigned.
- NADPH + H+ + 3-Oxooctadecanoyl-[acyl-carrier protein] → NADP + R-3-Hydroxyoctadecanoyl-acyl-carrierprotein- in the cytosol. 3-oxoacyl-[acyl-carrier-protein] reductase (n-C18:0) (EC 1.1.1.100), no gene assigned.
- S-Adenosyl-L-methionine + S + Dethiobiotin → L-Methionine + H+ + BIOT + 5'-Deoxyadenosine in the cytosol. Biotin synthase (EC 2.8.1.6), no gene assigned.
- ATP + 1,2-Diacyl-sn-glycerol didodecanoyl → ADP + 1,2-didodecanoyl-sn-glycerol 3-phosphate in the cytosol. diacylglycerol kinase (n-C12:0) (EC 2.7.1.107), no gene assigned.
- ATP + 1,2-Diacyl-sn-glycerol ditetradecanoyl → ADP + 1,2-ditetradecanoyl-sn-glycerol 3-phosphate in the cytosol. diacylglycerol kinase (n-C14:0) (EC 2.7.1.107), no gene assigned.
- ATP + 1,2-Diacyl-sn-glycerol ditetradec-7-enoyl → ADP + 1,2-ditetradec-7-enoyl-sn-glycerol 3-phosphate in the cytosol. diacylglycerol kinase (n-C14:1) (EC 2.7.1.107), no gene assigned.
- ATP + 1,2-Diacyl-sn-glycerol dihexadecanoyl → ADP + 1,2-dihexadecanoyl-sn-glycerol 3-phosphate in the cytosol. diacylglycerol kinase (n-C16:0) (EC 2.7.1.107), no gene assigned.
- ATP + 1,2-Diacyl-sn-glycerol dihexadec-9-enoyl → ADP + 1,2-dihexadec-9-enoyl-sn-glycerol 3-phosphate in the cytosol. diacylglycerol kinase (n-C16:1) (EC 2.7.1.107), no gene assigned.
- ATP + 1,2-Diacyl-sn-glycerol dioctadecanoyl → ADP + 1,2-dioctadecanoyl-sn-glycerol 3-phosphate in the cytosol. diacylglycerol kinase (n-C18:0) (EC 2.7.1.107), no gene assigned.
- ATP + 1,2-Diacyl-sn-glycerol dioctadec-11-enoyl → ADP + 1,2-dioctadec-11-enoyl-sn-glycerol 3-phosphate in the cytosol. diacylglycerol kinase (n-C18:1) (EC 2.7.1.107), no gene assigned.
- NADH + H+ + trans-3-cis-5-dodecenoyl-[acyl-carrier protein] → NAD + cis-dodec-5-enoyl-[acyl-carrier protein] in the cytosol. enoyl-[acyl-carrier-protein] reductase (NADH) (n-C12:1) (EC 1.3.1.9), no gene assigned.
- H+ + Malonyl-acyl-carrierprotein- + cis-dodec-5-enoyl-[acyl-carrier protein] → CO2 + ACP + 3-oxo-cis-myristol-7-eoyl-[acyl-carrier protein] in the cytosol. 3-oxoacyl-[acyl-carrier-protein] synthase (n-C14:1) (EC 2.3.1.41), no gene assigned.
- NADPH + H+ + 3-oxo-cis-myristol-7-eoyl-[acyl-carrier protein] → NADP + (R)-3-hydroxy-cis-myristol-7-eoyl-[acyl-carrier protein] in the cytosol. 3-oxoacyl-[acyl-carrier-protein] reductase (n-C14:1) (EC 1.1.1.100), no gene assigned.
- NADPH + H+ + trans-3-cis-5-dodecenoyl-[acyl-carrier protein] → NADP + cis-dodec-5-enoyl-[acyl-carrier protein] in the cytosol. enoyl-[acyl-carrier-protein] reductase (NADPH) (n-C12:1) (EC 1.3.1.10), no gene assigned.
- NADH + H+ + trans-3-cis-7-myristoleoyl-[acyl-carrier protein] → NAD + Tetradecenoyl-ACP in the cytosol. enoyl-[acyl-carrier-protein] reductase (NADH) (n-C14:1) (EC 1.3.1.9), no gene assigned.
- H+ + Malonyl-acyl-carrierprotein- + Tetradecenoyl-ACP → CO2 + ACP + 3-oxo-cis-palm-9-eoyl-[acyl-carrier protein] in the cytosol. 3-oxoacyl-[acyl-carrier-protein] synthase (n-C16:1) (EC 2.3.1.41), no gene assigned.
- NADPH + H+ + 3-oxo-cis-palm-9-eoyl-[acyl-carrier protein] → NADP + (R)-3-hydroxy-cis-palm-9-eoyl-[acyl-carrier protein] in the cytosol. 3-oxoacyl-[acyl-carrier-protein] reductase (n-C16:1) (EC 1.1.1.100), no gene assigned.
- H2O + Tetradecenoyl-ACP → H+ + ACP + tetradecenoate in the cytosol. fatty-acyl-ACP hydrolase (EC 3.1.2.14), no gene assigned.
- ATP + CoA + H+ + tetradecenoate → PPi + AMP + Tetradecenoyl-CoA in the cytosol. fatty-acid-CoA ligase (tetradecenoate transport via vectoral Co-A coupling) (EC 6.2.1.3), no gene assigned.
- NADPH + H+ + trans-3-cis-7-myristoleoyl-[acyl-carrier protein] → NADP + Tetradecenoyl-ACP in the cytosol. enoyl-[acyl-carrier-protein] reductase (NADPH) (n-C14:1) (EC 1.3.1.10), no gene assigned.
- NADH + H+ + trans-3-cis-9-palmitoleoyl-[acyl-carrier protein] → NAD + Hexadecenoyl-ACP in the cytosol. enoyl-[acyl-carrier-protein] reductase (NADH) (n-C16:1) (EC 1.3.1.9), no gene assigned.
- H+ + Malonyl-acyl-carrierprotein- + Hexadecenoyl-ACP → CO2 + ACP + 3-oxo-cis-vacc-11-enoyl-[acyl-carrier protein] in the cytosol. 3-oxoacyl-[acyl-carrier-protein] synthase (n-C18:1) (EC 2.3.1.41), no gene assigned.
- NADPH + H+ + 3-oxo-cis-vacc-11-enoyl-[acyl-carrier protein] → NADP + (R)-3-hydroxy-cis-vacc-11-enoyl-[acyl-carrier protein] in the cytosol. 3-oxoacyl-[acyl-carrier-protein] reductase (n-C18:1) (EC 1.1.1.100), no gene assigned.
- H2O + Hexadecenoyl-ACP → H+ + ACP + hexadecenoate in the cytosol. fatty-acyl-ACP hydrolase (EC 3.1.2.14), no gene assigned.
- NADPH + H+ + trans-3-cis-9-palmitoleoyl-[acyl-carrier protein] → NADP + Hexadecenoyl-ACP in the cytosol. enoyl-[acyl-carrier-protein] reductase (NADPH) (n-C16:1) (EC 1.3.1.10), no gene assigned.
- NADH + H+ + trans-octadec-2-enoyl-[acyl-carrier protein] → NAD + Octadecanoyl-ACP in the cytosol. enoyl-[acyl-carrier-protein] reductase (NADH) (n-C18:0) (EC 1.3.1.9), no gene assigned.
- NADPH + H+ + trans-octadec-2-enoyl-[acyl-carrier protein] → NADP + Octadecanoyl-ACP in the cytosol. enoyl-[acyl-carrier-protein] reductase (NADPH) (n-C18:0) (EC 1.3.1.10), no gene assigned.
- NADH + H+ + trans-3-cis-11-vacceoyl-[acyl-carrier protein] → NAD + Octadecenoyl-ACP in the cytosol. enoyl-[acyl-carrier-protein] reductase (NADH) (n-C18:1) (EC 1.3.1.9), no gene assigned.
- H2O + Octadecenoyl-ACP → H+ + ACP + octadecenoate in the cytosol. fatty-acyl-ACP hydrolase (EC 3.1.2.14), no gene assigned.
- NADPH + H+ + trans-3-cis-11-vacceoyl-[acyl-carrier protein] → NADP + Octadecenoyl-ACP in the cytosol. enoyl-[acyl-carrier-protein] reductase (NADPH) (n-C18:1) (EC 1.3.1.10), no gene assigned.
- H2O + (2E)-Octadecenoyl-CoA → (S)-3-Hydroxyoctadecanoyl-CoA in the cytosol. 3-hydroxyacyl-CoA dehydratase (3-hydroxyoctadecanoyl-CoA) (EC 4.2.1.17), no gene assigned.
- ATP + CoA + H+ + Decanoate → PPi + AMP + Decanoyl-CoA in the cytosol. fatty-acid-CoA ligase (decanoate transport via vectoral Co-A coupling) (EC 6.2.1.3), no gene assigned.
- ATP + CoA + H+ + ddca → PPi + AMP + Lauroyl-CoA in the cytosol. fatty-acid-CoA ligase (dodecanoate transport via vectoral Co-A coupling) (EC 6.2.1.3), no gene assigned.
- ATP + CoA + H+ + Hexanoate → PPi + AMP + Hexanoyl-CoA in the cytosol. fatty-acid-CoA ligase (hexanoate transport via vectoral Co-A coupling) (EC 6.2.1.3), no gene assigned.
- ATP + CoA + H+ + octanoate → PPi + AMP + Octanoyl-CoA in the cytosol. fatty-acid-CoA ligase (octanoate transport via vectoral Co-A coupling) (EC 6.2.1.3), no gene assigned.
- H2O + Glycerophosphoserine → L-Serine + Glycerol-3-phosphate in the cytosol. Glycerophosphodiester phosphodiesterase (Glycerophosphoserine) (EC 3.1.4.46), no gene assigned.
- H2O + Glycerophosphoglycerol → Glycerol-3-phosphate + Glycerol in the cytosol. Glycerophosphodiester phosphodiesterase (Glycerophosphoglycerol) (EC 3.1.4.46), no gene assigned.
- ATP + L-Lysine + H+ + tRNA(Lys) → PPi + AMP + L-Lysine-tRNA (Lys) in the cytosol. Lysyl-tRNA synthetase (EC 6.1.1.6), no gene assigned.
- H2O + two disacharide linked murein units, pentapeptide crosslinked tetrapeptide (A2pm->D-ala) (middle of chain) ⇌ Ala-Ala + two disacharide linked murein units, tripeptide crosslinked tetrapeptide (A2pm->D-ala) (middle of chain) in the cytosol. murein L,D-carboxypeptidase (murein5px4p) (periplasm) (EC 3.4.17.13), no gene assigned.
- H2O + two linked disacharide pentapeptide murein units (uncrosslinked, middle of chain) ⇌ Ala-Ala + two linked disacharide pentapeptide and tripeptide murein units (uncrosslinked, middle of chain) in the cytosol. murein L,D-carboxypeptidase (murein5p5p) (periplasm) (EC 3.4.17.13), no gene assigned.
- H2O + two disacharide linked murein units, pentapeptide corsslinked tripeptide (A2pm->A2pm) (middle of chain) ⇌ Ala-Ala + two disacharide linked murein units, tripeptide crosslinked tripeptide (A2pm->A2pm) (middle of chain) in the cytosol. murein L,D-carboxypeptidase (murein5px3p) (periplasm) (EC 3.4.17.13), no gene assigned.
- H2O + dIMP → Phosphate + H+ + Deoxyinosine in the cytosol. 5'-nucleotidase (dIMP) (EC 3.1.3.5), no gene assigned.
- H2O + GTP → H+ + Guanosine + Triphosphate in the cytosol. Nucleoside triphosphate tripolyhydrolase (EC 3.1.5.1), no gene assigned.
- ATP + Phosphate + H+ ⇌ ADP + PPi in the cytosol. polyphosphate kinase (EC 2.7.4.1), no gene assigned.
- H2O + UDP-N-acetylglucosamine → UMP + N-Acetyl-D-glucosamine1-phosphate in the cytosol. UDP-N-acetyl-D-glucosamine pyrophosphohydrolase (periplasm) (EC 3.6.1.45), no gene assigned.
- H2O + N-Acetyl-D-glucosamine1-phosphate → Phosphate + H+ + N-Acetyl-D-glucosamine in the cytosol. N-acetyl-D-glucosamine 1-phosphatase (periplasm) (EC 3.1.3.10), no gene assigned.
- ATP + N-Acetyl-D-glucosamine ⇌ ADP + N-Acetyl-D-glucosamine1-phosphate in the cytosol. ATP:N-acetyl-D-glucosamine 1-phosphotransferase (EC 2.7.1.162), no gene assigned.
- H2O + UDP-galactose → UMP + D-Galactose 1-phosphate in the cytosol. UDPgalactose pyrophosphohydrolase (EC 3.6.1.45), no gene assigned.
- H2O + D-Galactose 1-phosphate → Phosphate + H+ + Galactose in the cytosol. D-galactose 1-phosphatase (EC 3.1.3.10), no gene assigned.
- H2O + UDPglucuronate → UMP + D-Glucuronate 1-phosphate in the cytosol. UDP-D-glucuronate pyrophosphohydrolase (periplasm) (EC 3.6.1.45), no gene assigned.
- Amylose ⇌ Glycogen in the cytosol. 1,4-alpha-glucan branching enzyme (EC 2.4.1.18), no gene assigned.
- Phosphate + H+ + Glycogen ⇌ Glucose-1-phosphate + glycogen(n-1) in the cytosol. cpd00155 phosphorylase (EC 2.4.1.1), no gene assigned.
- Phosphate + H+ + branching glycogen ⇌ Glucose-1-phosphate + glycogen(n-1)branch in the cytosol. glycogen phosphorylase (EC 2.4.1.1), no gene assigned.
- ADPglucose + glycogen(n-1) ⇌ ADP + Glycogen in the cytosol. glycogen synthase (ADPGlc) (EC 2.4.1.21), no gene assigned.
- Glycogen ⇌ branching glycogen in the cytosol. 1,4-alpha-glucan branching enzyme (glycogen -> bglycogen) (EC 2.4.1.18), no gene assigned.
- UDP-glucose + glycogen(n-1) ⇌ UDP + Glycogen in the cytosol. glycogen synthase (UDPGlc) (EC 2.4.1.11), no gene assigned.
- NADH + L-Glutamyl 5-phosphate ⇌ NAD + Phosphate + L-Glutamate5-semialdehyde in the cytosol. glutamate-5-semialdehyde dehydrogenase (EC 1.2.1.41), no gene assigned.
- ATP + CoA + H+ + hexacosanoate → PPi + AMP + Hexacosanoyl-CoA in the cytosol. fatty-acid--CoA ligase (n-C26:0), peroxisomal (EC 6.2.1.3), no gene assigned.
- ATP + CoA + H+ + tetracosanoate → PPi + AMP + Lignoceroyl-CoA in the cytosol. fatty-acid--CoA ligase (n-C24:0), peroxisomal (EC 6.2.1.3), no gene assigned.
- H2O + Octadecynoyl-ACP → H+ + ACP + octadecynoate in the cytosol. fatty-acyl-ACP hydrolase (EC 3.1.2.14), no gene assigned.
- ATP + CoA + H+ + octadecynoate → PPi + AMP + Octadecynoyl-CoA in the cytosol. fatty-acid--CoA ligase (octadecynoate) (EC 6.2.1.3), no gene assigned.
- H2O + trans-Hexacos-2-enoyl-CoA ⇌ (S)-3-Hydroxyhexacosyl-CoA in the cytosol. 3-hydroxyacyl-CoA dehydratase (3-hydroxyhexacosyl-CoA), peroxisomal (EC 4.2.1.17), no gene assigned.
- S + Dethiobiotin → 2 H+ + BIOT in the cytosol. biotin synthase (EC 2.8.1.6), no gene assigned.
- AIR → Phosphate + Glycolaldehyde + Toxopyrimidine in the cytosol. 4-amino-5-hydroxymethyl-2-methylpyrimidine synthetase, no gene assigned.
- S-Adenosyl-L-methionine + Cytosine → S-Adenosyl-homocysteine + H+ + 5-Methylcytosine in the cytosol. cytosine 5-methyltransferase (EC 2.1.1.37), no gene assigned.
- 2,3-Dihydroxy-3-methylvalerate → H2O + (R)-2-Oxo-3-methylpentanoate in the cytosol. dihydroxy-acid dehydratase (2,3-dihydroxy-3-methylpentanoate) (EC 4.2.1.9), no gene assigned.
- Starch ⇌ Dextrin in the cytosol. alpha-amylase (EC 3.2.1.1), no gene assigned.
- 2 H2O + Arabinan ⇌ 3 L-Arabinose in the cytosol. alpha-N-arabinofuranosidase (EC 3.2.1.55), no gene assigned.
- H2O + 1,4-beta-D-Xylan ⇌ Xylose in the cytosol. xylan 1,4-beta-xylosidase (EC 3.2.1.37), no gene assigned.
- H2O + CMP + H+ → NH3 + UMP in the cytosol. dCMP deaminase (CMP) (EC 3.5.4.12), no gene assigned.
- NAD + GTP → NADP + GDP in the cytosol. NAD kinase (GTP) (EC 2.7.1.23), no gene assigned.
- NAD + dGTP → NADP + dGDP in the cytosol. NAD kinase (dGTP) (EC 2.7.1.23), no gene assigned.
- NAD + TTP → NADP + dTDP in the cytosol. NAD kinase (dTTP) (EC 2.7.1.23), no gene assigned.
- H2O + ATP + Cbl ⇌ Phosphate + PPi + Calomide in the cytosol. cob(I)alamin adenosyltransferase (EC 2.5.1.17), no gene assigned.
- H2O + Phosphatidylglycerophosphate → Phosphate + H+ + Phospatidylglycerol (Ecoli) in the cytosol. Phosphatidylglycerol phosphate phosphatase (Ecoli) (EC 3.1.3.27), no gene assigned.
- 45 CDPglycerol + N-Acetyl-beta-D-mannosaminyl-1,4-N-acetyl-D- glucosaminyldiphosphoundecaprenol → 45 CMP + Prenol-45n teichoic acid in the cytosol. CDP-glycerol:poly(glycerophosphate) glycerophosphotransferase (EC 2.7.8.12), no gene assigned.
- 45 UDP-glucose + Prenol-45n teichoic acid → 45 UDP + Prenol-45n teichoic acid-glucose substituted in the cytosol. Poly(glycerol-phosphate) alpha-glucosyltransferase (EC 2.4.1.52), no gene assigned.
- CO2 + Diisoheptadecanoylphosphatidylethanolamine → 2 H+ + Diisoheptadecanoylphosphatidylserine in the cytosol. isoheptadecanoyl-phosphatidylserine decarboxylase (EC 4.1.1.65), no gene assigned.
- CO2 + Dianteisoheptadecanoylphosphatidylethanolamine → 2 H+ + Dianteisoheptadecanoylphosphatidylserine in the cytosol. anteisoheptadecanoyl-phosphatidylserine decarboxylase (EC 4.1.1.65), no gene assigned.
- CO2 + Diisotetradecanoylphosphatidylethanolamine → 2 H+ + Diisotetradecanoylphosphatidylserine in the cytosol. isotetradecanoyl-phosphatidylserine decarboxylase (EC 4.1.1.65), no gene assigned.
- CO2 + Diisopentadecanoylphosphatidylethanolamine → 2 H+ + Diisopentadecanoylphosphatidylserine in the cytosol. isopentadecanoyl-phosphatidylserine decarboxylase (EC 4.1.1.65), no gene assigned.
- CO2 + Dianteisopentadecanoylphosphatidylethanolamine → 2 H+ + Dianteisopentadecanoylphosphatidylserine in the cytosol. anteisopentadecanoyl-phosphatidylserine decarboxylase (EC 4.1.1.65), no gene assigned.
- CO2 + Diisohexadecanoylphosphatidylethanolamine → 2 H+ + Diisohexadecanoylphosphatidylserine in the cytosol. isohexadecanoyl-phosphatidylserine decarboxylase (EC 4.1.1.65), no gene assigned.
- ATP + 1,2-Diisoheptadecanoyl-sn-glycerol → ADP + 1,2-diisoheptadecanoyl-sn-glycerol 3-phosphate in the cytosol. isoheptadecanoyl-Diacylglycerol kinase (EC 2.7.1.107), no gene assigned.
- ATP + 1,2-Dianteisoheptadecanoyl-sn-glycerol → ADP + 1,2-dianteisoheptadecanoyl-sn-glycerol 3-phosphate in the cytosol. anteisoheptadecanoyl-Diacylglycerol kinase (EC 2.7.1.107), no gene assigned.
- ATP + 1,2-Diisotetradecanoyl-sn-glycerol → ADP + 1,2-diisotetradecanoyl-sn-glycerol 3-phosphate in the cytosol. isotetradecanoyl-Diacylglycerol kinase (EC 2.7.1.107), no gene assigned.
- ATP + 1,2-Diisopentadecanoyl-sn-glycerol → ADP + 1,2-diisopentadecanoyl-sn-glycerol 3-phosphate in the cytosol. isopentadecanoyl-Diacylglycerol kinase (EC 2.7.1.107), no gene assigned.
- ATP + 1,2-Dianteisopentadecanoyl-sn-glycerol → ADP + 1,2-dianteisopentadecanoyl-sn-glycerol 3-phosphate in the cytosol. anteisopentadecanoyl-Diacylglycerol kinase (EC 2.7.1.107), no gene assigned.
- ATP + 1,2-Diisohexadecanoyl-sn-glycerol → ADP + 1,2-diisohexadecanoyl-sn-glycerol 3-phosphate in the cytosol. isohexadecanoyl-Diacylglycerol kinase (EC 2.7.1.107), no gene assigned.
- 24 CDPglycerol + Diglucosyl-1,2 dipalmitoylglycerol → 24 CMP + Palmitoyllipoteichoic acid (n=24), linked, unsubstituted in the cytosol. palmitoyl-lipoteichoic acid synthesis (n=24), linked, unsubstituted (EC 2.7.8.12), no gene assigned.
- 24 UDP-glucose + Palmitoyllipoteichoic acid (n=24), linked, unsubstituted → 24 UDP + Palmitoyllipoteichoic acid (n=24), linked, glucose substituted in the cytosol. palmitoyl-lipoteichoic acid synthesis (n=24), linked, glucose substituted (EC 2.4.1.52), no gene assigned.
- 24 CDPglycerol + Diglucosyl-1,2 dimyristoylglycerol → 24 CMP + Myristoyllipoteichoic acid (n=24), linked, unsubstituted in the cytosol. myristoyl-lipoteichoic acid synthesis (n=24), linked, unsubstituted (EC 2.7.8.12), no gene assigned.
- 24 UDP-glucose + Myristoyllipoteichoic acid (n=24), linked, unsubstituted → 24 UDP + Myristoyllipoteichoic acid (n=24), linked, glucose substituted in the cytosol. myristoyl-lipoteichoic acid synthesis (n=24), linked, glucose substituted (EC 2.4.1.52), no gene assigned.
- 24 CDPglycerol + Diglucosyl-1,2 distearoylglycerol → 24 CMP + Stearoyllipoteichoic acid (n=24), linked, unsubstituted in the cytosol. stearoyl-lipoteichoic acid synthesis (n=24), linked, unsubstituted (EC 2.7.8.12), no gene assigned.
- 24 UDP-glucose + Stearoyllipoteichoic acid (n=24), linked, unsubstituted → 24 UDP + Stearoyllipoteichoic acid (n=24), linked, glucose substituted in the cytosol. stearoyl-lipoteichoic acid synthesis (n=24), linked, glucose substituted (EC 2.4.1.52), no gene assigned.
- 24 CDPglycerol + Diglucosyl-1,2 diisoheptadecanoylglycerol → 24 CMP + Isoheptadecanoyllipoteichoic acid (n=24), linked, unsubstituted in the cytosol. isoheptadecanoyl-lipoteichoic acid synthesis (n=24), linked, unsubstituted (EC 2.7.8.12), no gene assigned.
- 24 UDP-glucose + Isoheptadecanoyllipoteichoic acid (n=24), linked, unsubstituted → 24 UDP + Isoheptadecanoyllipoteichoic acid (n=24), linked, glucose substituted in the cytosol. isoheptadecanoyl-lipoteichoic acid synthesis (n=24), linked, glucose substituted (EC 2.4.1.52), no gene assigned.
- 24 CDPglycerol + Diglucosyl-1,2 dianteisoheptadecanoylglycerol → 24 CMP + Anteisoheptadecanoyllipoteichoic acid (n=24), linked, unsubstituted in the cytosol. anteisoheptadecanoyl-lipoteichoic acid synthesis (n=24), linked, unsubstituted (EC 2.7.8.12), no gene assigned.
- 24 UDP-glucose + Anteisoheptadecanoyllipoteichoic acid (n=24), linked, unsubstituted → 24 UDP + Anteisoheptadecanoyllipoteichoic acid (n=24), linked, glucose substituted in the cytosol. anteisoheptadecanoyl-lipoteichoic acid synthesis (n=24), linked, glucose substituted (EC 2.4.1.52), no gene assigned.
- 24 CDPglycerol + Diglucosyl-1,2 diisotetradecanoylglycerol → 24 CMP + Isotetradecanoyllipoteichoic acid (n=24), linked, unsubstituted in the cytosol. isotetradecanoyl-lipoteichoic acid synthesis (n=24), linked, unsubstituted (EC 2.7.8.12), no gene assigned.
- 24 UDP-glucose + Isotetradecanoyllipoteichoic acid (n=24), linked, unsubstituted → 24 UDP + Isotetradecanoyllipoteichoic acid (n=24), linked, glucose substituted in the cytosol. isotetradecanoyl-lipoteichoic acid synthesis (n=24), linked, glucose substituted (EC 2.4.1.52), no gene assigned.
- 24 CDPglycerol + Diglucosyl-1,2 diisopentadecanoylglycerol → 24 CMP + Isopentadecanoyllipoteichoic acid (n=24), linked, unsubstituted in the cytosol. isopentadecanoyl-lipoteichoic acid synthesis (n=24), linked, unsubstituted (EC 2.7.8.12), no gene assigned.
- 24 UDP-glucose + Isopentadecanoyllipoteichoic acid (n=24), linked, unsubstituted → 24 UDP + Isopentadecanoyllipoteichoic acid (n=24), linked, glucose substituted in the cytosol. isopentadecanoyl-lipoteichoic acid synthesis (n=24), linked, glucose substituted (EC 2.4.1.52), no gene assigned.
- 24 CDPglycerol + Diglucosyl-1,2 dianteisopentadecanoylglycerol → 24 CMP + Anteisopentadecanoyllipoteichoic acid (n=24), linked, unsubstituted in the cytosol. anteisopentadecanoyl-lipoteichoic acid synthesis (n=24), linked, unsubstituted (EC 2.7.8.12), no gene assigned.
- 24 UDP-glucose + Anteisopentadecanoyllipoteichoic acid (n=24), linked, unsubstituted → 24 UDP + Anteisopentadecanoyllipoteichoic acid (n=24), linked, glucose substituted in the cytosol. anteisopentadecanoyl-lipoteichoic acid synthesis (n=24), linked, glucose substituted (EC 2.4.1.52), no gene assigned.
- 24 CDPglycerol + Diglucosyl-1,2 diisohexadecanoylglycerol → 24 CMP + Isohexadecanoyllipoteichoic acid (n=24), linked, unsubstituted in the cytosol. isohexadecanoyl-lipoteichoic acid synthesis (n=24), linked, unsubstituted (EC 2.7.8.12), no gene assigned.
- 24 UDP-glucose + Isohexadecanoyllipoteichoic acid (n=24), linked, unsubstituted → 24 UDP + Isohexadecanoyllipoteichoic acid (n=24), linked, glucose substituted in the cytosol. isohexadecanoyl-lipoteichoic acid synthesis (n=24), linked, glucose substituted (EC 2.4.1.52), no gene assigned.
- S-Adenosyl-L-methionine + tRNA uridine → S-Adenosyl-homocysteine + H+ + tRNA containing thymine in the cytosol. S-Adenosyl-L-methionine:tRNA (uracil-5-)-methyltransferase (EC 2.1.1.35), no gene assigned.
- S-Adenosyl-L-methionine + tRNA guanine → S-Adenosyl-homocysteine + H+ + tRNA containing N1-methylguanine in the cytosol. S-Adenosyl-L-methionine:tRNA (guanine-N1-)-methyltransferase (EC 2.1.1.31), no gene assigned.
- S-Adenosyl-L-methionine + tRNA guanine → S-Adenosyl-homocysteine + tRNA containing N7-methylguanine in the cytosol. S-Adenosyl-L-methionine:tRNA (guanine-N7-)-methyltransferase (EC 2.1.1.33), no gene assigned.
- S-Adenosyl-L-methionine + tRNA guanine → S-Adenosyl-homocysteine + H+ + tRNA containing 2'-O-methylguanosine in the cytosol. S-Adenosyl-L-methionine:tRNA (guanosine-2'-O-)-methyltransferase (EC 2.1.1.34), no gene assigned.
- H2O + Penicillin G → H+ + Benzylpenicilloic acid in the cytosol. rxn11599 (EC 3.5.2.6), no gene assigned.
- NAD + 4-(Phosphonooxy)-threonine ⇌ NADH + CO2 + 3-Amino-2-oxopropyl phosphate in the cytosol. 4-(phosphonooxy)threonine:NAD oxidoreductase (EC 1.1.1.262), no gene assigned.
- S-Adenosyl-L-methionine + tRNA UpsiC → S-Adenosyl-homocysteine + H+ + tRNA TpsiC in the cytosol. S-Adenosyl-L-methionine:tRNA (uracil-5-)-methyltransferase (EC 2.1.1.35), no gene assigned.
- Fe2+ + Protoporphyrin ⇌ Heme + 2 H+ in the cytosol. ferrochelatase, no gene assigned.
- PPi + AICAR ⇌ PRPP + C04051 in the cytosol. adenine phosphoribosyltransferase (EC 2.4.2.7), no gene assigned.
- H2O + Crotonyl-CoA ⇌ 3-Hydroxybutyryl-CoA in the cytosol. 3-Hydroxybutyryl-CoA-hydratase, no gene assigned.
- NAD + 3-Hydroxybutyryl-CoA ⇌ NADH + H+ + Acetoacetyl-CoA in the cytosol. 3-Hydroxybutyryl-CoA-reductase, no gene assigned.
- NADP + H+ + ferrodoxin (reduced form 4:2) ⇌ NADPH + ferrodoxin (oxidized form 4:2) in the cytosol. ferredoxin-NADP reductase (EC 1.18.1.2), no gene assigned.
- L-Proline + Ubiquinone-8 → H+ + 1-Pyrroline-5-carboxylate + Ubiquinol-8 in the cytosol. proline oxidase (EC 1.5.1.2), no gene assigned.
- 2 Undecaprenyl-diphospho-N-acetylmuramoyl--N-acetylglucosamine-L-ala-D-glu-meso-2-6-diaminopimeloyl-D-ala-D-ala → 2 H+ + 2 Bactoprenyl diphosphate + two linked disacharide pentapeptide murein units (uncrosslinked, middle of chain) in the cytosol. Peptidoglycan subunit synthesis, no gene assigned.
- ATP + N-Acetyl-D-hexosamine ⇌ ADP + N-Acetyl-alpha-D-hexosamine 1-phosphate in the cytosol. ATP:N-acetyl-D-hexosamine 1-phosphotransferase (EC 2.7.1.162), no gene assigned.
- ATP + tRNA uridine + C15812 ⇌ PPi + AMP + C15811 + tRNA containing s2U in the cytosol. [enzyme]-S-sulfanylcysteine:tRNA-uridine sulfurtransferase(ATP-hydrolysing) (EC 2.8.1.4), no gene assigned.
- H2O + N-Acyl-L-homoserine lactone ⇌ N-Acyl-L-homoserine in the cytosol. N-acyl-L-homoserine-lactone lactonohydrolase (EC 3.1.1.81), no gene assigned.